One subsystem of No description (dengxiao01/model_contorl), a genome-scale metabolic model of Thermodesulfovibrio yellowstonii DSM 11347: 3 reactions and 3 genes.
The model file names no subsystems; reactions are grouped by the subsystem or pathway that their identifiers have in BiGG, VMH, KEGG or MetaCyc, so a group may be only a fragment of its pathway.

1. mnxr188460, EC 5.3.1.23
   S-methyl-5-thio-alpha-D-ribose 1-phosphate <=> S-methyl-5-thio-D-ribulose 1-phosphate  (generic compartment 1)
   Genes: mtnA;THEYE_A1501

2. mnxr190583, EC 4.1.1.19, 4.1.1.50
   (S)-S-adenosyl-L-methionine + H(+) <=> S-adenosyl 3-(methylsulfanyl)propylamine + CO2  (generic compartment 1)
   Genes: speH;THEYE_A0245

3. mnxr99896, EC 1.2.1.41
   L-glutamate 5-semialdehyde + NADP(+) + phosphate <=> L-glutamyl 5-phosphate + H(+) + NADPH  (generic compartment 1)
   Genes: proA;THEYE_A0790

Genes: mtnA;THEYE_A1501, speH;THEYE_A0245, proA;THEYE_A0790

Subsystem: Arginine and proline metabolism